One subsystem of filtered-Reactions.tbl (DriesClose/Validation-PaRMMoSaHN), a genome-scale metabolic model of an organism or community that the file does not name: 15 reactions and 6 genes.

reaction | equation | compartment | EC | gene rule | PMID
quinone reductase | H+ + NADH + Menaquinone 7 → NAD + mql7 | cytosol | 7.1.1.2, 1.6.5.3 | MAHDIM_00650 or MAHDIM_02340 | -
NADH:ubiquinone oxidoreductase | H+ + NADH + Q → NAD + QH2 | cytosol | 7.1.1.2, 1.6.5.3 | MAHDIM_02340 or MAHDIM_04855 or MAHDIM_04860 | -
cytochrome oxidase bd (ubiquinol-8: 2 protons) (periplasm) | 2 H+ [cytosol] + 0.5 O2 [cytosol] + Ubiquinol-8 [cytosol] → H2O [cytosol] + 2 H+ [extracellular space] + Ubiquinone-8 [cytosol] | several | 7.1.1.7, 1.10.3.14 | MAHDIM_04280 and MAHDIM_04285 | -
NADH dehydrogenase (ubiquinone-8 & 3 protons) (periplasm) | 5 H+ [cytosol] + NADH [cytosol] + Ubiquinone-8 [cytosol] ⇌ NAD [cytosol] + 4 H+ [extracellular space] + Ubiquinol-8 [cytosol] | several | 7.1.1.2, 1.6.5.3 | MAHDIM_02340 | -
dihydronicotinamide adenine dinucleotide-coenzyme Q reductase | H+ + NADH + Ubiquinone-8 → NAD + Ubiquinol-8 | cytosol | 7.1.1.2, 1.6.5.3 | MAHDIM_02340 | -
Complex I dehydrogenase | H+ + NADH + Ubiquinone-6 → NAD + Ubiquinol-6 | cytosol | 7.1.1.2, 1.6.5.3 | MAHDIM_02340 | -
ubiquinol oxidase | 4 H+ [cytosol] + O2 [cytosol] + 2 Ubiquinol-8 [cytosol] → 2 H2O [cytosol] + 4 H+ [extracellular space] + 2 Ubiquinone-8 [cytosol] | several | 7.1.1.7, 1.10.3.14 | MAHDIM_04280 and MAHDIM_04285 | -
NADH dehydrogenase (menaquinone-7 & 4 protons) | 5 H+ [cytosol] + NADH [cytosol] + Menaquinone 7 [cytosol] → NAD [cytosol] + 4 H+ [extracellular space] + mql7 [cytosol] | several | 7.1.1.2, 1.6.5.3 | MAHDIM_02340 | -
NADH dehydrogenase (methylmenaquinone-7 & 4 protons) | 5 H+ [cytosol] + NADH [cytosol] + methylmenaquinone 7 [cytosol] ⇌ NAD [cytosol] + 4 H+ [extracellular space] + methymenaquinol 7 [cytosol] | several | 7.1.1.2, 1.6.5.3 | MAHDIM_02340 | -
NADH dehydrogenase (menaquinone-8 & 0 protons) | H+ + NADH + Menaquinone 8 → NAD + Menaquinol 8 | cytosol | 7.1.1.2, 1.6.5.3 | MAHDIM_02340 | -
NADH dehydrogenase (menaquinone-8 & 3 protons) (periplasm) | NAD [cytosol] + 3 H+ [extracellular space] + Menaquinol 8 [cytosol] → 4 H+ [cytosol] + NADH [cytosol] + Menaquinone 8 [cytosol] | several | 7.1.1.2, 1.6.5.3 | MAHDIM_02340 | -
NADH dehydrogenase (menaquinone-8 & 2 protons) | 3 H+ [cytosol] + NADH [cytosol] + Menaquinone 8 [cytosol] → NAD [cytosol] + 2 H+ [extracellular space] + Menaquinol 8 [cytosol] | several | 7.1.1.2, 1.6.5.3 | MAHDIM_02340 | -
NADH dehydrogenase (demethylmenaquinone-8 & 3 protons) (periplasm) | NAD [cytosol] + 3 H+ [extracellular space] + 2-Demethylmenaquinol 8 [cytosol] → 4 H+ [cytosol] + NADH [cytosol] + 2-Demethylmenaquinone 8 [cytosol] | several | 7.1.1.2, 1.6.5.3 | MAHDIM_02340 | -
quinone reductase | H+ + NADH + 2-Demethylmenaquinone 8 → NAD + 2-Demethylmenaquinol 8 | cytosol | 7.1.1.2, 1.6.5.3 | MAHDIM_00650 or MAHDIM_02340 | -
NADH dehydrogenase (demethylmenaquinone-8 & 2.8 protons) | 3.8 H+ [cytosol] + NADH [cytosol] + 2-Demethylmenaquinone 8 [cytosol] → NAD [cytosol] + 2.8 H+ [extracellular space] + 2-Demethylmenaquinol 8 [cytosol] | several | 7.1.1.2, 1.6.5.3 | MAHDIM_02340 | -

Genes: MAHDIM_00650, MAHDIM_02340, MAHDIM_04855, MAHDIM_04860, MAHDIM_04280, MAHDIM_04285

Subsystem: NADH to cytochrome bd oxidase electron transfer I